Lactobacillus casei (jmcamza/biotech-strains-gems): Exchange and demand reactions
Organism: Lacticaseibacillus casei
161 reactions.

Boundary reactions, extracellular space, leaves the system: (R)-Propane-1,2-diol; 2',3'-Cyclic AMP; 2',3'-Cyclic CMP; 2',3'-Cyclic GMP; 2',3'-Cyclic UMP; 2-Dehydro-D-gluconate; 2 Hydroxymethyl phenol; 2-Phosphoglycolate; 3-Oxoadipate; L-alanine-D-glutamate-meso-2,6-diaminoheptanedioate; L-alanine-D-glutamate-meso-2,6-diaminoheptanedioate-D-alanine; Dextrin; L-Arabinose; L Arabinitol; Acetoacetate; Acetaldehyde; Choline; N-Acetylmuramate; Adenine; L-Malate; D-Alanyl-D-alanine; D-Alanine; L-Glutamine; Cys-Gly; Maltose; Maltotriose; N-Acetyl-D-glucosamine(anhydrous)N-Acetylmuramic acid; D Arabinose; Arbutin; Ornithine; L-Ascorbate; Beta-Alanine; Cellobiose; Methanol; Alpha Methyl D glucoside; Beta Methylglucoside; Butyrate (n-C4:0); Benzyl alcohol; Benzoate; Choline sulfate; Chorismate; Citrate; L-Citrulline; Succinate; CO2; L-Carnitine; Cytosine; Cu+; Cytidine; Diacetyl; 2-Dehydro-3-deoxy-D-gluconate; Deoxyribose; D-Serine; Hexadecanoate (n-C16:0); Ethanolamine; D-Fructose 6-phosphate; Formaldehyde; D-Fructose; L-Fucose; Fumarate; Sn-Glycero-3-phosphocholine; Sn-Glycero-3-phospho-1-inositol; Glycerophosphoserine; D-Galactose; Beta D-Galactose; Galactitol; D-Glucosamine; D-Gluconate; D Gluconate; Beta-1,3/1,4-glucan (Barley, n=6, Glc beta1->3,4 Glc); Beta-1,3/1,4-glucan (Barley, n=4, Glc beta1->3,4 Glc); Glycerol 3-phosphate; D-Glyceraldehyde; Glycine betaine; Glycerol; Guanine; 4-Hydroxyphenylacetate; Hydroquinone; Isocitrate; Myo-Inositol; Lactose; Laminaribiose; Maltoheptaose; D-Mannose; 2(alpha-D-Mannosyl)-D-glycerate; Two linked disacharide pentapeptide murein units (uncrosslinked, middle of chain); Two disacharide linked murein units, pentapeptide crosslinked tetrapeptide (A2pm->D-ala) (middle of chain); Two disacharide linked murein units, pentapeptide corsslinked tripeptide (A2pm->A2pm) (middle of chain); Three linked disacharide pentapeptide murein units (uncrosslinked, middle of chain); Three disacharide linked murein units (pentapeptide crosslinked tetrapeptide (A2pm->D-ala) tetrapeptide corsslinked tetrapeptide (A2pm->D-ala)) (middle of chain); Melibiose; L Methionine S oxide; D-Mannitol; Undecaprenyl-diphospho-N-acetylmuramoyl-(N-acetylglucosamine)-L-ala-D-glu-meso-2,6-diaminopimeloyl-D-ala-D-ala; Undecaprenyl diphosphate; Nicotinamide; Nitrite; Undecaprenyl diphosphate galactose-rhamnose-mannose-abequose-acetyl; Propanal; O-Phospho-L-serine; Putrescine; Pyruvate; Urate; Raffinose; Spermidine; Urea; D-Ribose; L-Rhamnose; Salmochelin-S4-Fe-III; Salmochelin-S4; Salicin; D-Sorbitol; Sulfur; Sucrose; Trehalose; Xanthine; Xylotriose; D-Xylose; Xylobiose; L-Phenylalanine; L-Tryptophan.
Boundary reactions, extracellular space, both ways: D-Glucose; H2O; H+; L-Leucine; L-Alanine; Chloride; Phosphate; Riboflavin; Ammonium; Glycine; L-Serine; L-Threonine; L-Arginine; Fe3+; L-Lysine; Potassium; L-Proline; Calcium; Magnesium; Mn2+; Co2+; Zinc; Cu2+; O2; L-Glutamate; Deoxyadenosine; Fe2+; Folate; Guanosine; Hydrogen sulfide; Hypoxanthine; L-Isoleucine; L-Methionine; (R)-Pantothenate; L-Valine; Thiamin; Uracil.
Boundary reactions, cytosol, leaves the system: P-Cresol; 5'-deoxyribose; (2R,4S)-2-methyl-2,3,3,4-tetrahydroxytetrahydrofuran.